AGORA 1.03 Eubacterium rectale ATCC 33656: Pyruvate metabolism
Organism: Eubacterium rectale ATCC 33656
14 reactions and 17 genes.

1. acetaldehyde dehydrogenase (acetylating) (ACALD), EC 1.2.1.10
   acetaldehyde + Coenzyme A + Nicotinamide adenine dinucleotide <-> Acetyl-CoA + proton + Nicotinamide adenine dinucleotide - reduced  (cytosol)
   Genes: 515619.16.peg.2034

2. Acetyl-CoA:carbon-dioxide ligase (ADP-forming) (ACCOACL)
   Acetyl-CoA + Carboxybiotin-carboxyl-carrier protein -> Holocarboxylase (biotin covalent bound to Lys residue of apoC) + Malonyl-CoA  (cytosol)
   Genes: (515619.16.peg.1466 or 515619.16.peg.2862) and (515619.16.peg.1466 or 515619.16.peg.2862)

3. Pyruvate-flavodoxin oxidoreductase (EC 1.2.7.-) (POR4)
   Acetyl-CoA + carbon dioxide + Reduced ferredoxin <-> Coenzyme A + Oxidized ferredoxin + proton + pyruvate  (cytosol)
   Genes: 515619.16.peg.1329

4. L-Lactate dehydrogenase, reversible (L_LACDr)
   2 Ferricytochrome c + (S)-lactate <-> 2 Ferrocytochrome C + 2 proton + pyruvate  (cytosol)
   Genes: 515619.16.peg.1560 or 515619.16.peg.2129

5. pyruvate formate lyase (PFL), EC 2.3.1.54
   Coenzyme A + pyruvate -> Acetyl-CoA + Formate  (cytosol)
   Genes: 515619.16.peg.425 or 515619.16.peg.426

6. phosphotransacetylase (PTAr), EC 2.3.1.8
   Acetyl-CoA + hydrogenphosphate <-> Acetyl phosphate + Coenzyme A  (cytosol)
   Genes: 515619.16.peg.1302

7. acetate kinase (ACKr), EC 2.7.2.1, 2.7.2.15
   acetate + ATP <-> Acetyl phosphate + ADP  (cytosol)
   Genes: 515619.16.peg.1351

8. acylphosphatase (2) (ACYP_2), EC 3.6.1.7
   Acetyl phosphate + Water -> acetate + proton + hydrogenphosphate  (cytosol)
   Genes: 515619.16.peg.188

9. alcohol dehydrogenase (glycerol) (ALCD19), EC 1.1.1.21, 1.1.1.72
   D-Glyceraldehyde + proton + Nicotinamide adenine dinucleotide - reduced <-> Glycerol + Nicotinamide adenine dinucleotide  (cytosol)
   Genes: 515619.16.peg.1088 or 515619.16.peg.2034 or 515619.16.peg.1273 or 515619.16.peg.89

10. alcohol dehydrogenase (butanol) (ALCD4), EC 1.1.1, 1.1.1.-
   butanol + Nicotinamide adenine dinucleotide <-> Butanal + proton + Nicotinamide adenine dinucleotide - reduced  (cytosol)
   Genes: 515619.16.peg.2781

11. Hydroxyacylglutathione Hydrolase (GLYOX), EC 3.1.2.6
   Water + (R)-S-lactoylglutathionate(1-) -> Reduced glutathione + proton + (R)-lactate  (cytosol)
   Genes: 515619.16.peg.2675

12. L-Lactate dehydrogenase (ubiquinone) (L_LACD2), EC 1.1.2.3
   (S)-lactate + Ubiquinone-8 -> pyruvate + Ubiquinol-8  (cytosol)
   Genes: 515619.16.peg.1560 or 515619.16.peg.2129

13. L-Lactate dehydrogenase (menaquinone) (L_LACD3), EC 1.1.2.3
   (S)-lactate + Menaquinone 8 -> Menaquinol 8 + pyruvate  (cytosol)
   Genes: 515619.16.peg.1560 or 515619.16.peg.2129

14. Methylglyoxal Synthase (MGSA), EC 4.2.3.3
   Dihydroxyacetone phosphate -> methylglyoxal + hydrogenphosphate  (cytosol)
   Genes: 515619.16.peg.1574

Genes: 515619.16.peg.2034, 515619.16.peg.1466, 515619.16.peg.2862, 515619.16.peg.1351, 515619.16.peg.188, 515619.16.peg.1088, 515619.16.peg.1273, 515619.16.peg.89, 515619.16.peg.2781, 515619.16.peg.2675, 515619.16.peg.1560, 515619.16.peg.2129, 515619.16.peg.1574, 515619.16.peg.425, 515619.16.peg.426, 515619.16.peg.1329, 515619.16.peg.1302